One subsystem of Model Exported from COBRA Toolbox (hongzhonglu/yeast_GEM_multi_omics_analysis), a genome-scale metabolic model of Saccharomyces cerevisiae S288C: 65 reactions and 40 genes.

- 3',5'-cyclic AMP + H2O -> AMP + H+ in the cytoplasm. 3',5'-cyclic-nucleotide phosphodiesterase, encoded by PDE1 [YGL248W] or PDE2 [YOR360C].
- 3',5'-cyclic dAMP + H2O -> dAMP + H+ in the cytoplasm. 3',5'-cyclic-nucleotide phosphodiesterase, encoded by PDE2 [YOR360C].
- ATP + dAMP <-> ADP + dADP in the cytoplasm. deoxyadenylate kinase, encoded by FAP7 [YDL166C].
- ATP + dADP -> ADP + dATP in the cytoplasm. nucleoside diphosphate kinase, encoded by YNK1 [YKL067W].
- dATP + H+ + H2O -> ammonium + dITP in the cytoplasm. dATP deamination, no gene assigned.
- ATP + dIDP <-> ADP + dITP in the cytoplasm. nucleoside diphosphate kinase, encoded by YNK1 [YKL067W].
- dATP + H2O -> dADP + H+ + phosphate in the cytoplasm. Endopolyphosphatase (EC 3.6.1.10) (Deoxyadenosine triphosphate phosphohydrolase) (dATP phosphohydrolase) (EC 3.6.1.-) (Exopolyphosphatase) (EC 3.6.1.11) (Phosphate metabolism protein 5), encoded by PPN1 [YDR452W]. added after new annotation (PR #142)
- dADP + H+ + H2O -> ammonium + dIDP in the cytoplasm. dADP deamination, no gene assigned.
- 3',5'-cyclic IMP + H2O -> H+ + IMP in the cytoplasm. 3',5'-cyclic-nucleotide phosphodiesterase, encoded by PDE2 [YOR360C].
- H2O + IMP -> inosine + phosphate in the cytoplasm. 5'-nucleotidase (IMP), encoded by ISN1 [YOR155C].
- inosine + phosphate <-> alpha-D-ribose 1-phosphate(2-) + hypoxanthine in the cytoplasm. inosine phosphorylase, encoded by PNP1 [YLR209C].
- guanosine + phosphate <-> alpha-D-ribose 1-phosphate(2-) + guanine in the cytoplasm. guanosine phosphorylase, encoded by PNP1 [YLR209C].
- adenosine + phosphate <-> adenine + alpha-D-ribose 1-phosphate(2-) in the cytoplasm. adenosine phosphorylase, encoded by PNP1 [YLR209C]. New rxns from databases curation (PR #304)
- guanine + H+ + H2O -> 9H-xanthine + ammonium in the cytoplasm. guanine deaminase, encoded by GUD1 [YDL238C].
- 2'-deoxyguanosine + phosphate <-> guanine + 2-deoxy-D-ribose 1-phosphate in the cytoplasm. deoxyguanosine phosphorylase, encoded by PNP1 [YLR209C]. New rxns from databases curation (PR #304)
- ATP + inosine -> ADP + H+ + IMP in the cytoplasm. insosine kinase, no gene assigned.
- GTP + IMP + L-aspartate -> adenylo-succinate + GDP + 2 H+ + phosphate in the cytoplasm. adenylosuccinate synthase, encoded by ADE12 [YNL220W].
- adenylo-succinate <-> AMP + fumarate in the cytoplasm. adenylosuccinate lyase, encoded by ADE13 [YLR359W].
- H2O + IMP + NAD -> H+ + NADH + xanthosine-5-phosphate in the cytoplasm. IMP dehydrogenase, encoded by IMD2 [YHR216W] or IMD3 [YLR432W] or IMD4 [YML056C].
- ATP + H2O + L-glutamine + xanthosine-5-phosphate -> AMP + diphosphate + GMP + 2 H+ + L-glutamate in the cytoplasm. GMP synthase, encoded by GUA1 [YMR217W].
- ATP + GMP -> ADP + GDP in the cytoplasm. guanylate kinase, encoded by GUK1 [YDR454C].
- GMP + H2O -> guanosine + phosphate in the cytoplasm. 5'-nucleotidase (GMP), encoded by PHM8 [YER037W].
- ATP + guanosine -> ADP + GMP + H+ in the cytoplasm. guanosine kinase, no gene assigned.
- H2O + xanthosine-5-phosphate -> phosphate + xanthosine in the cytoplasm. 5'-nucleotidase (XMP), no gene assigned.
- phosphoribosyl-formamido-carboxamide <-> H2O + IMP in the cytoplasm. inosine monophosphate cyclohydrolase, encoded by ADE16 [YLR028C] or ADE17 [YMR120C].
- 3',5'-cyclic GMP + H2O -> GMP + H+ in the cytoplasm. 3',5'-cyclic-nucleotide phosphodiesterase, encoded by PDE2 [YOR360C].
- 3',5'-cyclic CMP + H2O -> CMP + H+ in the cytoplasm. 3',5'-cyclic-nucleotide phosphodiesterase, encoded by PDE2 [YOR360C].
- AMP + H+ + H2O -> ammonium + IMP in the cytoplasm. adenosine monophosphate deaminase, encoded by AMD1 [YML035C].
- AMP + ATP -> 2 ADP in the cytoplasm. adenylate kinase, encoded by FAP7 [YDL166C] or ADK1 [YDR226W].
- ADP + ATP + H+ -> P(1),P(4)-bis(5'-adenosyl) tetraphosphate + phosphate in the cytoplasm. ATP adenylyltransferase, encoded by APA2 [YDR530C].
- ATP + GDP -> ADP + GTP in the cytoplasm. nucleoside diphosphate kinase, encoded by YNK1 [YKL067W].
- GTP + H2O -> GDP + H+ + phosphate in the cytoplasm. nucleoside triphosphatase, encoded by FUN12 [YAL035W] or DNM1 [YLL001W] or YND1 [YER005W].
- H2O + L-glutamine + PRPP -> 5-phosphoribosylamine + diphosphate + L-glutamate in the cytoplasm. phosphoribosylpyrophosphate amidotransferase, encoded by ADE4 [YMR300C].
- 5-phosphoribosylamine + ATP + L-glycine -> 5-phospho-ribosyl-glycineamide + ADP + H+ + phosphate in the cytoplasm. phosphoribosylglycinamidine synthetase, encoded by ADE57 [YGL234W].
- 10-formyl-THF + 5-phospho-ribosyl-glycineamide -> 5'-phosphoribosyl-N-formylglycineamide + H+ + THF in the cytoplasm. glycinamide ribotide transformylase, encoded by ADE8 [YDR408C].
- 5'-phosphoribosyl-N-formylglycineamide + ATP + H2O + L-glutamine -> 5'-phosphoribosyl-N-formylglycineamidine + ADP + H+ + L-glutamate + phosphate in the cytoplasm. 5'-phosphoribosylformyl glycinamidine synthetase, encoded by ADE6 [YGR061C].
- 5'-phosphoribosyl-N-formylglycineamidine + ATP -> 5'-phosphoribosyl-5-aminoimidazole + ADP + H+ + phosphate in the cytoplasm. phopshoribosylaminoimidazole synthetase, encoded by ADE57 [YGL234W]. MetaNetX ID curated (PR #220) | alternative MetaNetX ID MNXR108734 (PR #220) | model.S(601,678) curated (PR #222)
- 5'-phosphoribosyl-5-aminoimidazole + CO2 -> H+ + phosphoribosyl-carboxy-aminoimidazole in the cytoplasm. phosphoribosylaminoimidazole-carboxylase, encoded by ADE2 [YOR128C]. alternative MetaNetX ID MNXR136160 (PR #220) | KEGG ID curated (PR #220) | alternative KEGG ID "R07404, R7405" (PR #220) | model.S(288,700) curated (PR #222) | model.S(324,700) curated (PR #222) | model.S(610,700) curated (PR #222) | model.S(1035,700) curated (PR #222)
- ATP + L-aspartate + phosphoribosyl-carboxy-aminoimidazole -> 5'-phosphoribosyl-4-(N-succinocarboxamide)-5-aminoimidazole + ADP + 2 H+ + phosphate in the cytoplasm. phosphoribosyl amino imidazolesuccinocarbozamide synthetase, encoded by ADE1 [YAR015W]. model.S(601,697) curated (PR #222)
- 5'-phosphoribosyl-4-(N-succinocarboxamide)-5-aminoimidazole -> AICAR + fumarate in the cytoplasm. adenylosuccinate lyase (AICAR), encoded by ADE13 [YLR359W].
- 10-formyl-THF + AICAR <-> phosphoribosyl-formamido-carboxamide + THF in the cytoplasm. phosphoribosylaminoimidazolecarboxamide formyltransferase, encoded by ADE16 [YLR028C] or ADE17 [YMR120C].
- guanosine + phosphate <-> alpha-D-ribose 1-phosphate(2-) + guanine in the cytoplasm. guanosine phosphorylase, encoded by PNP1 [YLR209C].
- ATP + H+ + TRX1 -> dATP + H2O + TRX1 disulphide in the cytoplasm. ribonucleoside-triphosphate reductase (ATP), encoded by TRX2 [YGR209C]. alternative MetaNetX ID MNXR137376 (PR #220) | model.S(601,741) curated (PR #222)
- GTP + H+ + TRX1 -> dGTP + H2O + TRX1 disulphide in the cytoplasm. ribonucleoside-triphosphate reductase (GTP), encoded by TRX2 [YGR209C]. alternative MetaNetX ID MNXR137377 (PR #220) | model.S(601,743) curated (PR #222)
- dGTP + H2O -> dGDP + H+ + phosphate in the cytoplasm. nucleoside-triphosphatase (dGTP), no gene assigned.
- ATP + dGMP <-> ADP + dGDP in the cytoplasm. deoxyguanylate kinase (dGMP:ATP), encoded by GUK1 [YDR454C].
- ATP + dGDP -> ADP + dGTP in the cytoplasm. nucleoside diphosphate kinase, encoded by YNK1 [YKL067W].
- dGDP + H2O -> dGMP + H+ + phosphate in the cytoplasm. nucleoside-diphosphatase (dGDP), no gene assigned.
- ADP + H+ + TRX1 -> dADP + H2O + TRX1 disulphide in the cytoplasm. ribonucleotide reductase, encoded by RNR1 [YER070W] or RNR4 [YGR180C] or RNR3 [YIL066C] or RNR2 [YJL026W]. alternative MetaNetX ID MNXR137337 (PR #220) | model.S(601,745) curated (PR #222)
- ADP + H+ + TRX1 -> dADP + H2O + TRX1 disulphide in the cytoplasm. ribonucleotide reductase, encoded by RNR1 [YER070W] or RNR4 [YGR180C] or RNR3 [YIL066C] or RNR2 [YJL026W]. alternative MetaNetX ID MNXR137337 (PR #220) | model.S(607,746) curated (PR #222)
- GDP + H+ + TRX1 -> dGDP + H2O + TRX1 disulphide in the cytoplasm. ribonucleotide reductase, encoded by RNR1 [YER070W] or RNR4 [YGR180C] or RNR3 [YIL066C] or RNR2 [YJL026W]. alternative MetaNetX ID MNXR137338 (PR #220) | model.S(601,749) curated (PR #222)
- GDP + H+ + TRX1 -> dGDP + H2O + TRX1 disulphide in the cytoplasm. ribonucleotide reductase, encoded by RNR1 [YER070W] or RNR4 [YGR180C] or RNR3 [YIL066C] or RNR2 [YJL026W]. alternative MetaNetX ID MNXR137338 (PR #220) | model.S(607,750) curated (PR #222)
- AMP + H2O -> adenosine + phosphate in the cytoplasm. 5'-nucleotidase (AMP), no gene assigned.
- adenosine + ATP -> ADP + AMP + H+ in the cytoplasm. adenosine kinase, encoded by ADO1 [YJR105W].
- ATP + H+ + H2O -> ammonium + ITP in the cytoplasm. ATP deamination, no gene assigned.
- ADP + H+ + H2O -> ammonium + IDP in the cytoplasm. ADP deamination, no gene assigned.
- ATP + IDP -> ADP + ITP in the cytoplasm. nucleoside diphosphate kinase, encoded by YNK1 [YKL067W].
- H2O + ADP-D-ribose 1''-phosphate <-> phosphate + ADP-ribose in the cytoplasm. ADP-ribose 1''-phosphate phosphatase (EC 3.1.3.84) (EC 3.2.2.-) ([Protein ADP-ribosylglutamate] hydrolase), encoded by POA1 [YBR022W] or PDL32 [YMR087W]. added after new annotation (PR #142)
- H2O + ADP-ribose <-> AMP + 2 H+ + D-ribofuranose 5-phosphate in the cytoplasm. ADP-ribose pyrophosphatase (EC 3.6.1.13) (ADP-ribose diphosphatase) (ADP-ribose phosphohydrolase) (Adenosine diphosphoribose pyrophosphatase) (ADPR-PPase), encoded by YSA1 [YBR111C]. added after new annotation (PR #142)
- H2O + polyphosphate <-> H+ + 2 phosphate in the cytoplasm. Polyphosphate phosphohydrolase, encoded by PPX1 [YHR201C] or PPN1 [YDR452W]. added after new annotation (PR #142)
- H2O + guanosine 2'-monophosphate -> guanosine + phosphate in the cytoplasm. alkaline phosphatase, no gene assigned.
- H2O + 3'-GMP -> guanosine + phosphate in the cytoplasm. Guanosine 3'-phosphate phosphohydrolase, no gene assigned.
- H2O + 3'-AMP -> adenosine + phosphate in the cytoplasm. adenosine 3'-phosphate phosphohydrolase, no gene assigned.
- H2O + triphosphate -> diphosphate + phosphate in the cytoplasm. Triphosphate phosphohydrolase, encoded by PPX1 [YHR201C] or PPN1 [YDR452W].
- adenosine 2'-phosphate + H2O -> adenosine + phosphate in the cytoplasm. alkaline phosphatase, no gene assigned.

Subsystem: Purine metabolism